L-citrulline biosynthesis in an organism or community that the file does not name
Subsystem of HS (PaulineGHG/aucomana), a genome-scale metabolic model of an organism or community that the file does not name. It holds 7 reactions and 20 genes.

reaction | equation | compartment | EC | gene rule | PMID
glutaminase | L-glutamine + H2O -> L-glutamate + ammonium | cytosol | - | (EcHS_A3405) or (EcHS_A2164) or (EcHS_A2162) or (EcHS_A2924) or (EcHS_A3406) or (EcHS_A2658) or (EcHS_A1606) or (EcHS_A0564) or (EcHS_A0035) or (EcHS_A0717) or (EcHS_A0036) or (EcHS_A2597) or (EcHS_A3046) or (EcHS_A2280) | -
glutamate 5-kinase | L-glutamate + ATP -> γ-L-glutamyl 5-phosphate + ADP | cytosol | - | EcHS_A0269 | -
gamma-glutamyl phosphate reductase | γ-L-glutamyl 5-phosphate + NADPH + H+ -> NADP+ + L-glutamate-5-semialdehyde + phosphate | cytosol | - | EcHS_A0270 | -
Ornithine--oxo-glutarate aminotransferase | L-ornithine + 2-oxoglutarate <-> L-glutamate + L-glutamate-5-semialdehyde | cytosol | - | EcHS_A3255 | -
L-glutamate 5-semialdehyde dehydratase (spontaneous) | H+ + (S)-1-pyrroline-5-carboxylate + H2O <-> L-glutamate-5-semialdehyde | cytosol | - | - | -
ornithine carbamoyltransferase | L-ornithine + carbamoyl phosphate <-> H+ + L-citrulline + phosphate | cytosol | - | (EcHS_A4510) or (EcHS_A3030) | -
bifunctional protein PutA | an electron-transfer quinone + L-proline -> an electron-transfer quinol + H+ + (S)-1-pyrroline-5-carboxylate | cytosol | - | EcHS_A1129 | -

Genes: EcHS_A3405, EcHS_A2164, EcHS_A2162, EcHS_A2924, EcHS_A3406, EcHS_A2658, EcHS_A1606, EcHS_A0564, EcHS_A0035, EcHS_A0717, EcHS_A0036, EcHS_A2597, EcHS_A3046, EcHS_A2280, EcHS_A0269, EcHS_A0270, EcHS_A4510, EcHS_A3030, EcHS_A3255, EcHS_A1129